One subsystem of C4GEM_v3 (hageman/DigiGEM), a genome-scale metabolic model of an organism or community that the file does not name: 21 reactions.

1. tRNA synthetase class I (W and Y) family protein, EC 6.1.1.1
   ATP + L-Tyrosine + tRNA(Tyr) => AMP + L-Tyrosyl-tRNA(Tyr) + Pyrophosphate  (cytosol)

2. aminoacyl-tRNA synthetase family protein, EC 6.1.1.7
   ATP + L-Alanine + tRNA(Ala) <=> AMP + L-Alanyl-tRNA + Pyrophosphate  (cytosol)

3. arginyl-tRNA synthetase, putative / arginine--tRNA ligase, putative
   ATP + L-Arginine + tRNA(Arg) <=> AMP + L-Arginyl-tRNA(Arg) + Pyrophosphate  (cytosol)

4. asparaginyl-tRNA synthetase, cytoplasmic, putative / asparagine-tRNA ligase, putative, EC 6.1.1.22
   ATP + L-Asparagine + tRNA(Asn) => AMP + L-Asparaginyl-tRNA(Asn) + Pyrophosphate  (cytosol)

5. tRNA synthetase class I (C) family protein, EC 6.1.1.16
   ATP + L-Cysteine + tRNA(Cys) => AMP + L-Cysteinyl-tRNA(Cys) + Pyrophosphate  (cytosol)

6. glutamine-tRNA ligase, putative / glutaminyl-tRNA synthetase, putative / GlnRS, putative, EC 6.1.1.18
   ATP + L-Glutamine + tRNA(Gln) => AMP + Glutaminyl-tRNA(Gln) + Pyrophosphate  (cytosol)

7. tRNA synthetase class II (G, H, P and S) family protein, EC 6.1.1.14
   ATP + Glycine + tRNA(Gly) => AMP + Glycyl-tRNA(Gly) + Pyrophosphate  (cytosol)

8. histidyl-tRNA synthetase, putative / histidine--tRNA ligase, putative, EC 6.1.1.21
   ATP + L-Histidine + tRNA(His) => AMP + L-Histidyl-tRNA(His) + Pyrophosphate  (cytosol)

9. isoleucyl-tRNA synthetase, putative / isoleucine--tRNA ligase, putative, EC 6.1.1.5
   ATP + L-Isoleucine + tRNA(Ile) => AMP + L-Isoleucyl-tRNA(Ile) + Pyrophosphate  (cytosol)

10. tRNA synthetase class I (I, L, M and V) family protein, EC 6.1.1.4
   ATP + L-Leucine + tRNA(Leu) => AMP + L-Leucyl-tRNA(Leu) + Pyrophosphate  (cytosol)

11. lysyl-tRNA synthetase, putative / lysine--tRNA ligase, putative, EC 6.1.1.6
   ATP + L-Lysine + tRNA(Lys) => AMP + L-Lysyl-tRNA(Lys) + Pyrophosphate  (cytosol)

12. methionyl-tRNA synthetase / methionine--tRNA ligase / MetRS (cpMetRS), EC 6.1.1.10
   ATP + L-Methionine + tRNA(Met) => AMP + L-Methionyl-tRNA(Met) + Pyrophosphate  (cytosol)

13. formyltransferase, putative, EC 2.1.2.9
   10-Formyltetrahydrofolate + L-Methionyl-tRNA(Met) => N-Formylmethionyl-tRNA + Tetrahydrofolate  (cytosol)

14. tRNA synthetase beta subunit family protein, EC 6.1.1.20
   ATP + L-Phenylalanine + tRNA(Phe) => AMP + L-Phenylalanyl-tRNA(Phe) + Pyrophosphate  (cytosol)

15. tRNA synthetase class II (G, H, P and S) family protein, EC 6.1.1.15
   ATP + L-Proline + tRNA(Pro) => AMP + L-Prolyl-tRNA(Pro) + Pyrophosphate  (cytosol)

16. seryl-tRNA synthetase, putative / serine--tRNA ligase, putative, EC 6.1.1.11
   ATP + L-Serine + tRNA(Ser) => AMP + L-Seryl-tRNA(Ser) + Pyrophosphate  (cytosol)

17. threonyl-tRNA synthetase, EC 6.1.1.3
   ATP + L-Threonine + tRNA(Thr) => AMP + L-Threonyl-tRNA(Thr) + Pyrophosphate  (cytosol)

18. tRNA synthetase class I (W and Y) family protein, EC 6.1.1.2
   ATP + L-Tryptophan + tRNA(Trp) => AMP + L-Tryptophanyl-tRNA(Trp) + Pyrophosphate  (cytosol)

19. valyl-tRNA synthetase / valine--tRNA ligase (VALRS), EC 6.1.1.9
   ATP + L-Valine + tRNA(Val) => AMP + L-Valyl-tRNA(Val) + Pyrophosphate  (cytosol)

20. aspartyl-tRNA synthetase, putative / aspartate--tRNA ligase, putative
   ATP + L-Aspartate + tRNA(Asp) => AMP + L-Aspartyl-tRNA(Asp) + Pyrophosphate  (cytosol)

21. glutamate-tRNA ligase (glutamyl-tRNA synthetase) (GluRS), putative
   ATP + L-Glutamate + tRNA(Glu) => AMP + L-Glutamyl-tRNA(Glu) + Pyrophosphate  (cytosol)

Subsystem: Aminoacyl-tRNA biosynthesis